553201.3 (emmamglass/ProbioticsAndWomensHealth): Streptomycin biosynthesis
Organism: Rothia mucilaginosa ATCC 25296
3 reactions and 4 genes.
The model file names no subsystems; reactions are grouped by the subsystem or pathway that their identifiers have in BiGG, VMH, KEGG or MetaCyc, so a group may be only a fragment of its pathway.
Gene identifiers with a prefix, such as raj:RA11412_1128, appear to be sequence matches in KEGG and can belong to other species.

reaction | equation | compartment | EC | gene rule | PMID
rxn32259_c: Dtdp-4-Dehydrorhamnose Reductase | dTDP-4-oxo-L-rhamnose + NADPH + H+ <-> dTDP-rhamnose + NADP | cytosol | 1.1.1.133 | raj:RA11412_1128 | -
rxn33715_c: Dttp:Alpha-D-Glucose-1-Phosphate Thymidylyltransferase | TTP + Glucose-1-phosphate <-> PPi + dTDPglucose | cytosol | 2.7.7.24 | rmu:RMDY18_15730 or xyl:ET495_09035 | -
rxn33182_c: Dtdp-Glucose 4,6-Dehydratase | dTDPglucose -> dTDP-4-oxo-6-deoxy-D-glucose + H2O | cytosol | 4.2.1.46 | rmu:RMDY18_15720 | -

Genes: raj:RA11412_1128, rmu:RMDY18_15720, rmu:RMDY18_15730, xyl:ET495_09035